Purine metabolism in an organism or community that the file does not name
Subsystem of bin72.mdl (vicru93/Community-scale-metabolic-modelling-in-AD), a genome-scale metabolic model of an organism or community that the file does not name. It holds 59 reactions and 59 genes.
The model file names no subsystems; reactions are grouped by the subsystem or pathway that their identifiers have in BiGG, VMH, KEGG or MetaCyc, so a group may be only a fragment of its pathway.

1. XTP pyrophosphohydrolase (rxn01962_c0), EC 3.6.1.-, 3.6.1.19, 3.6.1.66
   H2O + XTP → PPi + 2 H+ + XMP  (cytosol)
   Genes: bin72.fa_assembly.RAST.CDS.573
   Rhea 28613, 28611; KEGG R02720; MetaNetX MNXR102051, MNXR138659

2. Xanthosine-5'-phosphate:L-glutamine amido-ligase (AMP-forming) (rxn00917_c0), EC 6.3.5.2
   H2O + ATP + L-Glutamine + XMP → PPi + AMP + L-Glutamate + 3 H+ + GMP  (cytosol)
   Genes: bin72.fa_assembly.RAST.CDS.392 or bin72.fa_assembly.RAST.CDS.392
   Rhea 11681, 11683; KEGG R01231; MetaNetX MNXR100384, MNXR138486

3. Guanosine 5'-monophosphate phosphohydrolase (rxn00913_c0), EC 3.1.3.5
   H2O + GMP → Phosphate + Guanosine  (cytosol)
   Genes: (bin72.fa_assembly.RAST.CDS.678 and bin72.fa_assembly.RAST.CDS.678_mRNA and bin72.fa_assembly.RAST.CDS.679_mRNA and bin72.fa_assembly.RAST.CDS.679) or (bin72.fa_assembly.RAST.CDS.362 and bin72.fa_assembly.RAST.CDS.362_mRNA)
   Rhea 27715, 27717; KEGG R01227; MetaNetX MNXR100381

4. guanosine:phosphate alpha-D-ribosyltransferase (rxn01548_c0), EC 2.4.2.1, 2.4.2.15
   Phosphate + Guanosine ⇌ Guanine + Ribose 1-phosphate  (cytosol)
   Genes: bin72.fa_assembly.RAST.CDS.1045 and bin72.fa_assembly.RAST.CDS.385_mRNA and bin72.fa_assembly.RAST.CDS.1045_mRNA and bin72.fa_assembly.RAST.CDS.385
   Rhea 13236; KEGG R02147; MetaNetX MNXR103345

5. GMP:diphosphate 5-phospho-alpha-D-ribosyltransferase (rxn00915_c0), EC 2.4.2.22, 2.4.2.7, 2.4.2.8
   PRPP + Guanine → PPi + H+ + GMP  (cytosol)
   Genes: bin72.fa_assembly.RAST.CDS.1184_mRNA and bin72.fa_assembly.RAST.CDS.1184
   Rhea 25427; KEGG R01229; MetaNetX MNXR100409

6. ATP:GMP phosphotransferase (rxn00239_c0), EC 2.7.4.8
   ATP + H+ + GMP ⇌ ADP + GDP  (cytosol)
   Genes: bin72.fa_assembly.RAST.CDS.316 and bin72.fa_assembly.RAST.CDS.316_mRNA
   Rhea 20783; KEGG R00332; MetaNetX MNXR100144

7. Deoxyguanosine:orthophosphate ribosyltransferase (rxn01446_c0), EC 2.4.2.1, 2.4.2.4
   Phosphate + Deoxyguanosine ⇌ Guanine + deoxyribose-1-phosphate  (cytosol)
   Genes: bin72.fa_assembly.RAST.CDS.1045 and bin72.fa_assembly.RAST.CDS.385_mRNA and bin72.fa_assembly.RAST.CDS.1045_mRNA and bin72.fa_assembly.RAST.CDS.385
   Rhea 27741; KEGG R01969; MetaNetX MNXR103346, MNXR138729

8. Deoxyadenosine:orthophosphate ribosyltransferase (rxn01859_c0), EC 2.4.2.1
   Phosphate + Deoxyadenosine ⇌ Adenine + deoxyribose-1-phosphate  (cytosol)
   Genes: bin72.fa_assembly.RAST.CDS.1045 and bin72.fa_assembly.RAST.CDS.385_mRNA and bin72.fa_assembly.RAST.CDS.1045_mRNA and bin72.fa_assembly.RAST.CDS.385
   Rhea 27745; KEGG R02557; MetaNetX MNXR138728, MNXR103344

9. AMP phosphoribohydrolase (rxn00131_c0), EC 3.2.2.4
   H2O + AMP ⇌ ribose-5-phosphate + Adenine  (cytosol)
   Genes: bin72.fa_assembly.RAST.CDS.243 and bin72.fa_assembly.RAST.CDS.243_mRNA
   Rhea 20132, 20130; KEGG R00182; MetaNetX MNXR106425

10. AMP:diphosphate phospho-D-ribosyltransferase (rxn00139_c0), EC 2.4.2.7, 2.4.2.8
   PRPP + Adenine → PPi + AMP + H+  (cytosol)
   Genes: bin72.fa_assembly.RAST.CDS.785 and bin72.fa_assembly.RAST.CDS.785_mRNA
   Rhea 16612; KEGG R00190; MetaNetX MNXR95482

11. Adenosine:phosphate alpha-D-ribosyltransferase (rxn01138_c0), EC 2.4.2.1
   Phosphate + Adenosine ⇌ Adenine + Ribose 1-phosphate  (cytosol)
   Genes: bin72.fa_assembly.RAST.CDS.1045 and bin72.fa_assembly.RAST.CDS.385_mRNA and bin72.fa_assembly.RAST.CDS.1045_mRNA and bin72.fa_assembly.RAST.CDS.385
   Rhea 27645; KEGG R01561; MetaNetX MNXR103343

12. inosine:phosphate alpha-D-ribosyltransferase (rxn01358_c0), EC 2.4.2.1, 2.4.2.15
   Phosphate + Inosine ⇌ HYXN + Ribose 1-phosphate  (cytosol)
   Genes: bin72.fa_assembly.RAST.CDS.1045 and bin72.fa_assembly.RAST.CDS.385_mRNA and bin72.fa_assembly.RAST.CDS.1045_mRNA and bin72.fa_assembly.RAST.CDS.385
   Rhea 27649; KEGG R01863; MetaNetX MNXR103347

13. IMP:diphosphate phospho-D-ribosyltransferase (rxn00836_c0), EC 2.4.2.8
   PRPP + HYXN → PPi + H+ + IMP  (cytosol)
   Genes: bin72.fa_assembly.RAST.CDS.1184_mRNA and bin72.fa_assembly.RAST.CDS.1184
   Rhea 17975, 17976; KEGG R01132; MetaNetX MNXR100752

14. IMP:L-aspartate ligase (GDP-forming) (rxn00838_c0), EC 6.3.4.4
   GTP + L-Aspartate + IMP → Phosphate + GDP + 2 H+ + Adenylosuccinate  (cytosol)
   Genes: bin72.fa_assembly.RAST.CDS.1652 and bin72.fa_assembly.RAST.CDS.1652_mRNA
   Rhea 15754, 15756; KEGG R01135; MetaNetX MNXR140004, MNXR95495

15. N6-(1,2-dicarboxyethyl)AMP AMP-lyase (fumarate-forming) (rxn00800_c0), EC 4.3.2.2
   Adenylosuccinate ⇌ AMP + Fumarate  (cytosol)
   Genes: bin72.fa_assembly.RAST.CDS.508 or bin72.fa_assembly.RAST.CDS.508
   Rhea 16856; KEGG R01083; MetaNetX MNXR140008, MNXR95493

16. 1-(5'-Phosphoribosyl)-5-amino-4-(N-succinocarboxamide)-imidazole AMP-lyase (rxn03136_c0), EC 4.3.2.2
   SAICAR ⇌ H+ + Fumarate + AICAR  (cytosol)
   Genes: bin72.fa_assembly.RAST.CDS.508
   Rhea 23923; KEGG R04559; MetaNetX MNXR95494, MNXR108966

17. 1-(5'-Phosphoribosyl)-5-amino-4-imidazolecarboxamide:pyrophosphate phosphoribosyltransferase (rxn03039_c0), EC 2.4.2.7
   PPi + H+ + AICAR ⇌ PRPP + 5-Amino-4-imidazolecarboxyamide  (cytosol)
   Genes: bin72.fa_assembly.RAST.CDS.785 and bin72.fa_assembly.RAST.CDS.785_mRNA
   Rhea 31138; KEGG R04378; MetaNetX MNXR95483

18. 5-phosphoribosylamine:diphosphate phospho-alpha-D-ribosyltransferase (glutamate-amidating) (rxn00790_c0), EC 2.4.2.14
   H2O + L-Glutamine + PRPP → PPi + L-Glutamate + H+ + 5-Phosphoribosylamine  (cytosol)
   Genes: bin72.fa_assembly.RAST.CDS.1009 and bin72.fa_assembly.RAST.CDS.1009_mRNA
   Rhea 14908; KEGG R01072; MetaNetX MNXR100287

19. 5-Phospho-D-ribosylamine:glycine ligase (ADP-forming) (rxn02895_c0), EC 6.3.4.13
   ATP + Glycine + 5-Phosphoribosylamine → ADP + Phosphate + H+ + GAR  (cytosol)
   Genes: bin72.fa_assembly.RAST.CDS.358 and bin72.fa_assembly.RAST.CDS.358_mRNA
   Rhea 17456; KEGG R04144; MetaNetX MNXR103139

20. 10-Formyltetrahydrofolate:5'-phosphoribosylglycinamide formyltransferase (rxn03004_c0), EC 2.1.2.2
   10-Formyltetrahydrofolate + GAR ⇌ H+ + Tetrahydrofolate + N-Formyl-GAR  (cytosol)
   Genes: bin72.fa_assembly.RAST.CDS.368_mRNA and bin72.fa_assembly.RAST.CDS.368
   Rhea 15056; KEGG R04325; MetaNetX MNXR139268

21. 10-Formyltetrahydrofolate:5'-phosphoribosyl-5-amino-4-imidazolecarboxamide formyltransferase (rxn03137_c0), EC 2.1.2.3
   10-Formyltetrahydrofolate + AICAR ⇌ Tetrahydrofolate + FAICAR  (cytosol)
   Genes: bin72.fa_assembly.RAST.CDS.1156
   Rhea 22195; KEGG R04560; MetaNetX MNXR139287

22. IMP 1,2-hydrolase (decyclizing) (rxn00832_c0), EC 2.1.2.3, 3.5.4.10
   H2O + IMP ⇌ FAICAR  (cytosol)
   Genes: bin72.fa_assembly.RAST.CDS.1156
   Rhea 18448; KEGG R01127; MetaNetX MNXR100783

23. 5'-Phosphoribosylformylglycinamide:L-glutamine amido-ligase (ADP-forming) (rxn03084_c0), EC 6.3.5.3
   H2O + ATP + L-Glutamine + N-Formyl-GAR → ADP + Phosphate + L-Glutamate + H+ + 5'-Phosphoribosylformylglycinamidine  (cytosol)
   Genes: bin72.fa_assembly.RAST.CDS.1908
   Rhea 17132; KEGG R04463; MetaNetX MNXR108904, MNXR139278

24. 2-(Formamido)-N1-(5-phosphoribosyl)acetamidine cyclo-ligase (ADP-forming) (rxn02937_c0), EC 6.3.3.1
   ATP + 5'-Phosphoribosylformylglycinamidine → ADP + Phosphate + H+ + AIR  (cytosol)
   Genes: bin72.fa_assembly.RAST.CDS.218_mRNA and bin72.fa_assembly.RAST.CDS.218
   Rhea 23033, 23035; KEGG R04208; MetaNetX MNXR108734, MNXR139261

25. Inosine 5'-monophosphate phosphohydrolase (rxn00831_c0), EC 3.1.3.99, 3.1.3.5
   H2O + IMP → Phosphate + Inosine  (cytosol)
   Genes: (bin72.fa_assembly.RAST.CDS.678 and bin72.fa_assembly.RAST.CDS.678_mRNA and bin72.fa_assembly.RAST.CDS.679_mRNA and bin72.fa_assembly.RAST.CDS.679) or (bin72.fa_assembly.RAST.CDS.362 and bin72.fa_assembly.RAST.CDS.362_mRNA)
   Rhea 27719, 27721; KEGG R01126; MetaNetX MNXR102030

26. Deoxyinosine:orthophosphate ribosyltransferase (rxn01985_c0), EC 2.4.2.1, 2.4.2.4
   Phosphate + Deoxyinosine ⇌ HYXN + deoxyribose-1-phosphate  (cytosol)
   Genes: bin72.fa_assembly.RAST.CDS.1045 and bin72.fa_assembly.RAST.CDS.385_mRNA and bin72.fa_assembly.RAST.CDS.1045_mRNA and bin72.fa_assembly.RAST.CDS.385
   Rhea 27753; KEGG R02748; MetaNetX MNXR138730, MNXR103348

27. Xanthosine:orthophosphate ribosyltransferase (rxn01649_c0), EC 2.4.2.1, 2.4.2.-
   Phosphate + Xanthosine ⇌ XAN + Ribose 1-phosphate  (cytosol)
   Genes: bin72.fa_assembly.RAST.CDS.1045 and bin72.fa_assembly.RAST.CDS.385_mRNA and bin72.fa_assembly.RAST.CDS.1045_mRNA and bin72.fa_assembly.RAST.CDS.385
   Rhea 27639, 27641; KEGG R02297; MetaNetX MNXR103349

28. Xanthosine 5'-phosphate phosphohydrolase (rxn01961_c0), EC 3.1.3.5
   H2O + XMP → Phosphate + Xanthosine  (cytosol)
   Genes: (bin72.fa_assembly.RAST.CDS.678 and bin72.fa_assembly.RAST.CDS.678_mRNA and bin72.fa_assembly.RAST.CDS.679_mRNA and bin72.fa_assembly.RAST.CDS.679) or (bin72.fa_assembly.RAST.CDS.362 and bin72.fa_assembly.RAST.CDS.362_mRNA)
   Rhea 28533, 28531; KEGG R02719; MetaNetX MNXR138658, MNXR102029

29. guanosine-3',5'-bis(diphosphate) 3'-diphosphohydrolase (rxn00242_c0), EC 3.1.7.2
   H2O + Guanosine 3',5'-bis(diphosphate) → PPi + GDP  (cytosol)
   Genes: bin72.fa_assembly.RAST.CDS.1531 and bin72.fa_assembly.RAST.CDS.1881
   Rhea 14256, 14254; KEGG R00336; MetaNetX MNXR103109

30. ATP:AMP phosphotransferase (rxn00097_c0), EC 2.7.4.3
   ATP + AMP + H+ ⇌ 2 ADP  (cytosol)
   Genes: bin72.fa_assembly.RAST.CDS.1065 and bin72.fa_assembly.RAST.CDS.1065_mRNA
   Rhea 12976; KEGG R00127; MetaNetX MNXR95450

31. ATP:GDP phosphotransferase (rxn00237_c0), EC 2.7.4.6
   ATP + GDP ⇌ ADP + GTP  (cytosol)
   Genes: bin72.fa_assembly.RAST.CDS.1607_mRNA and bin72.fa_assembly.RAST.CDS.1607
   Rhea 27687, 27689; KEGG R00330; MetaNetX MNXR96119

32. Adenosine 5'-monophosphate phosphohydrolase (rxn00132_c0), EC 3.1.3.5
   H2O + AMP → Phosphate + Adenosine  (cytosol)
   Genes: (bin72.fa_assembly.RAST.CDS.678 and bin72.fa_assembly.RAST.CDS.678_mRNA and bin72.fa_assembly.RAST.CDS.679_mRNA and bin72.fa_assembly.RAST.CDS.679) or (bin72.fa_assembly.RAST.CDS.362 and bin72.fa_assembly.RAST.CDS.362_mRNA)
   Rhea 29376, 29378; KEGG R00183; MetaNetX MNXR102037

33. 5-carboxyamino-1-(5-phospho-D-ribosyl)imidazole carboxymutase (rxn05115_c0), EC 5.4.99.18
   5-phosphoribosyl-5-carboxyaminoimidazole ⇌ 5'-Phosphoribosyl-4-carboxy-5-aminoimidazole  (cytosol)
   Genes: bin72.fa_assembly.RAST.CDS.1331_mRNA and bin72.fa_assembly.RAST.CDS.1331
   Rhea 13194, 13196; KEGG R07405; MetaNetX MNXR95645

34. 1-(5-Phosphoribosyl)-5-amino-4-carboxyimidazole:L-aspartate ligase (ADP-forming) (rxn03147_c0), EC 6.3.2.6
   ATP + L-Aspartate + 5'-Phosphoribosyl-4-carboxy-5-aminoimidazole → ADP + Phosphate + H+ + SAICAR  (cytosol)
   Genes: bin72.fa_assembly.RAST.CDS.1007 and bin72.fa_assembly.RAST.CDS.1007_mRNA
   Rhea 22631, 22629; KEGG R04591; MetaNetX MNXR103158, MNXR108987

35. ATP:IDP phosphotransferase (rxn00515_c0), EC 2.7.4.6
   ATP + IDP ⇌ ADP + ITP  (cytosol)
   Genes: bin72.fa_assembly.RAST.CDS.1607_mRNA and bin72.fa_assembly.RAST.CDS.1607
   Rhea 30350; KEGG R00722; MetaNetX MNXR101941

36. Inosine 5'-triphosphate pyrophosphohydrolase (rxn00514_c0), EC 3.6.1.-, 3.6.1.19, 3.6.1.8
   H2O + ITP → PPi + 2 H+ + IMP  (cytosol)
   Genes: bin72.fa_assembly.RAST.CDS.573
   Rhea 29402, 29400; KEGG R00720; MetaNetX MNXR102056

37. ADPribose ribophosphohydrolase (rxn00775_c0), EC 3.6.1.-, 3.6.1.13, 3.6.1.21, 3.6.1.53
   H2O + ADPribose → AMP + 2 H+ + ribose-5-phosphate  (cytosol)
   Genes: bin72.fa_assembly.RAST.CDS.478_mRNA and bin72.fa_assembly.RAST.CDS.478
   Rhea 10413, 10415; KEGG R01054; MetaNetX MNXR106807

38. GTP:pyruvate 2-O-phosphotransferase (rxn00304_c0), EC 2.7.1.40
   Pyruvate + GTP → GDP + Phosphoenolpyruvate + H+  (cytosol)
   Genes: bin72.fa_assembly.RAST.CDS.609 and bin72.fa_assembly.RAST.CDS.609_mRNA
   Rhea 30298; KEGG R00430; MetaNetX MNXR100460

39. dGTP:pyruvate 2-O-phosphotransferase (rxn01354_c0), EC 2.7.1.40
   Pyruvate + dGTP ⇌ Phosphoenolpyruvate + H+ + dGDP  (cytosol)
   Genes: bin72.fa_assembly.RAST.CDS.609 and bin72.fa_assembly.RAST.CDS.609_mRNA
   Rhea 30794; KEGG R01858; MetaNetX MNXR95613

40. dATP:pyruvate 2-O-phosphotransferase (rxn00840_c0), EC 2.7.1.40
   Pyruvate + dATP ⇌ Phosphoenolpyruvate + H+ + dADP  (cytosol)
   Genes: bin72.fa_assembly.RAST.CDS.609 and bin72.fa_assembly.RAST.CDS.609_mRNA
   Rhea 30730; KEGG R01138; MetaNetX MNXR97145

41. ATP:dAMP phosphotransferase (rxn01127_c0), EC 2.7.4.3, 2.7.4.11
   ATP + H+ + dAMP ⇌ ADP + dADP  (cytosol)
   Genes: bin72.fa_assembly.RAST.CDS.1065 and bin72.fa_assembly.RAST.CDS.1065_mRNA
   Rhea 23103; KEGG R01547; MetaNetX MNXR96117

42. ATP:dADP phosphotransferase (rxn00839_c0), EC 2.7.4.6
   ATP + dADP ⇌ ADP + dATP  (cytosol)
   Genes: bin72.fa_assembly.RAST.CDS.1607_mRNA and bin72.fa_assembly.RAST.CDS.1607
   Rhea 27675, 27677; KEGG R01137; MetaNetX MNXR101940

43. ATP:(d)GMP phosphotransferase (rxn01509_c0), EC 2.7.4.8, 2.7.4.12
   ATP + H+ + dGMP ⇌ ADP + dGDP  (cytosol)
   Genes: bin72.fa_assembly.RAST.CDS.316 and bin72.fa_assembly.RAST.CDS.316_mRNA
   Rhea 12700, 12698; KEGG R02090; MetaNetX MNXR97320

44. ATP:dGDP phosphotransferase (rxn01353_c0), EC 2.7.4.6
   ATP + dGDP ⇌ ADP + dGTP  (cytosol)
   Genes: bin72.fa_assembly.RAST.CDS.1607_mRNA and bin72.fa_assembly.RAST.CDS.1607
   Rhea 27693, 27691; KEGG R01857; MetaNetX MNXR96118

45. dGTP triphosphohydrolase (rxn01352_c0), EC 3.1.5.1
   H2O + dGTP ⇌ Deoxyguanosine + Triphosphate  (cytosol)
   Genes: bin72.fa_assembly.RAST.CDS.1010 and bin72.fa_assembly.RAST.CDS.1010_mRNA
   Rhea 15196, 15194; KEGG R01856; MetaNetX MNXR102057

46. 2'-Deoxyguanosine 5'-triphosphate diphosphohydrolase (rxn01351_c0), EC 3.6.1.-, 3.6.1.19
   H2O + dGTP → PPi + 2 H+ + dGMP  (cytosol)
   Genes: bin72.fa_assembly.RAST.CDS.1852_mRNA and bin72.fa_assembly.RAST.CDS.1852
   Rhea 28365; KEGG R01855; MetaNetX MNXR102049

47. 2'-Deoxyguanosine 5'-monophosphate phosphohydrolase (rxn01445_c0), EC 3.1.3.5
   H2O + dGMP → Phosphate + Deoxyguanosine  (cytosol)
   Genes: (bin72.fa_assembly.RAST.CDS.678 and bin72.fa_assembly.RAST.CDS.678_mRNA and bin72.fa_assembly.RAST.CDS.679_mRNA and bin72.fa_assembly.RAST.CDS.679) or (bin72.fa_assembly.RAST.CDS.362 and bin72.fa_assembly.RAST.CDS.362_mRNA)
   Rhea 29382; KEGG R01968; MetaNetX MNXR102038

48. ATP:GTP 3'-diphosphotransferase (rxn00303_c0), EC 2.7.6.5
   ATP + GTP → AMP + 2 H+ + Guanosine 5'-triphosphate,3'-diphosphate  (cytosol)
   Genes: bin72.fa_assembly.RAST.CDS.1531 and bin72.fa_assembly.RAST.CDS.1881
   Rhea 22091, 22089; KEGG R00429; MetaNetX MNXR100457

49. ATP diphosphate-lyase (cyclizing; 3',5'-cyclic-AMP-forming) (rxn00065_c0), EC 4.6.1.1
   ATP → PPi + H+ + cAMP  (cytosol)
   Genes: bin72.fa_assembly.RAST.CDS.1928 and bin72.fa_assembly.RAST.CDS.1928_mRNA
   Rhea 15392, 15390; KEGG R00089; MetaNetX MNXR95444

50. GTP phosphohydrolase (vesicle-releasing) (rxn00241_c0), EC 3.6.5.3, 3.6.5.4, 3.6.5.2, 3.6.5.1, 3.6.5.5, 3.6.1.5, 3.6.1.15, 3.6.5.6
   H2O + GTP → Phosphate + GDP + H+  (cytosol)
   Genes: bin72.fa_assembly.RAST.CDS.1637_mRNA and bin72.fa_assembly.RAST.CDS.1637
   Rhea 19670, 19672; KEGG R00335; MetaNetX MNXR102043

51. 2'-Deoxyadenosine 5'-monophosphate phosphohydrolase (rxn01507_c0), EC 3.1.3.5
   H2O + dAMP → Phosphate + Deoxyadenosine  (cytosol)
   Genes: (bin72.fa_assembly.RAST.CDS.678 and bin72.fa_assembly.RAST.CDS.678_mRNA and bin72.fa_assembly.RAST.CDS.679_mRNA and bin72.fa_assembly.RAST.CDS.679) or (bin72.fa_assembly.RAST.CDS.362 and bin72.fa_assembly.RAST.CDS.362_mRNA)
   Rhea 29374; KEGG R02088; MetaNetX MNXR102036

52. GTP diphosphohydrolase (diphosphate-forming) (rxn00301_c0), EC 3.6.1.19, 3.6.1.8
   H2O + GTP → PPi + 2 H+ + GMP  (cytosol)
   Genes: bin72.fa_assembly.RAST.CDS.1852_mRNA and bin72.fa_assembly.RAST.CDS.1852
   Rhea 29394; KEGG R00426; MetaNetX MNXR102052

53. 2'-Deoxyguanosine 5'-diphosphate:oxidized-thioredoxin 2'-oxidoreductase (rxn05233_c0), EC 1.17.4.1
   GDP + trdrd → H2O + dGDP + trdox  (cytosol)
   Genes: bin72.fa_assembly.RAST.CDS.1596 and bin72.fa_assembly.RAST.CDS.979 and bin72.fa_assembly.RAST.CDS.589 and bin72.fa_assembly.RAST.CDS.147
   Rhea 28033, 28032; KEGG R02019; MetaNetX MNXR104062

54. ATP diphosphohydrolase (diphosphate-forming) (rxn00063_c0), EC 3.6.1.8
   H2O + ATP → PPi + AMP + 2 H+  (cytosol)
   Genes: bin72.fa_assembly.RAST.CDS.1852_mRNA and bin72.fa_assembly.RAST.CDS.1852
   Rhea 14248, 14246; KEGG R00087; MetaNetX MNXR102054

55. ATP:dIDP phosphotransferase (rxn02517_c0), EC 2.7.4.6
   ATP + dIDP ⇌ ADP + dITP  (cytosol)
   Genes: bin72.fa_assembly.RAST.CDS.1607_mRNA and bin72.fa_assembly.RAST.CDS.1607
   Rhea 30942; KEGG R03530; MetaNetX MNXR101934

56. 2'-Deoxyinosine-5'-triphosphate pyrophosphohydrolase (rxn02518_c0), EC 3.6.1.-, 3.6.1.19
   H2O + dITP → PPi + 2 H+ + dIMP  (cytosol)
   Genes: bin72.fa_assembly.RAST.CDS.573
   Rhea 28343, 28345; KEGG R03531; MetaNetX MNXR102050

57. rxn04457 (rxn04457_c0)
   5-Hydroxy-2-oxo-4-ureido-2,5-dihydro-1H-imidazole-5-carboxylate → CO2 + (R)-Allantoin  (cytosol)
   KEGG R06605; MetaNetX MNXR110387

58. ATP hydrolysis (rxn00062_c0), EC 3.6.3.38, 3.6.3.53, 3.6.3.47, 3.6.3.4, 3.6.3.21, 3.6.4.11, 3.6.4.2, 3.6.3.7, 3.6.4.7, 3.6.3.24, 3.6.3.41, 3.6.3.5, 3.6.4.10, 3.6.3.49, 3.6.3.44, 3.6.3.3, 3.6.4.12, 3.6.3.12, 3.6.3.29, 3.6.4.8, 3.6.3.31, 3.6.4.13, 3.6.3.10, 3.6.3.11, 3.6.3.2, 3.6.3.28, 3.6.3.35, 3.6.3.1, 3.6.3.50, 3.6.1.15, 3.6.3.23, 3.6.1.8, 3.6.1.3, 3.6.3.18, 3.6.3.6, 3.6.3.17, 3.6.3.55, 3.6.3.46, 3.6.3.8, 3.6.3.37, 3.6.3.51, 3.6.4.6, 3.6.3.20, 3.6.3.42, 3.6.1.5, 3.6.3.14, 3.6.3.34, 3.6.3.33, 3.6.3.40, 3.6.3.52, 3.6.3.54, 3.6.3.19, 3.6.3.9, 3.6.3.25, 3.6.3.36, 3.6.3.27, 3.6.3.15, 3.6.3.39, 3.6.3.30, 3.6.3.22, 3.6.4.1, 3.6.3.48, 3.6.4.4, 3.6.3.16, 3.6.3.32, 3.6.3.26, 3.6.4.9, 3.6.4.5, 3.6.3.43, 3.6.4.3
   ATP + H2O → ADP + Phosphate + H+  (cytosol)
   Rhea 14676, 24129; KEGG R00086, R10531; MetaNetX MNXR115582, MNXR115584

59. 2'-Deoxyadenosine 5'-diphosphate:oxidized-thioredoxin 2'-oxidoreductase (rxn05231_c0), EC 1.17.4.1
   ADP + trdrd → H2O + dADP + trdox  (cytosol)
   Rhea 28036, 28037; KEGG R02017; MetaNetX MNXR104060